ethylmalonyl-CoA pathway in an organism or community that the file does not name
Subsystem of Mada106 (Talon-Jost/SynCom), a genome-scale metabolic model of an organism or community that the file does not name. It holds 20 reactions and 14 genes.

1. (S)-Malate:CoA ligase (ADP-forming) (rxn00934_c0), EC 6.2.1.9
   ATP + CoA + L-Malate => Phosphate + ADP + Malyl-CoA  (cytosol)
   Genes: gnl_DSMZ_unitig_0_quiver_consensus_2430488_2429346

2. (3S)-3-carboxy-3-hydroxypropanoyl-CoA glyoxylate-lyase (acetyl-CoA-forming) (rxn00331_c0), EC 4.1.3.24
   Malyl-CoA <=> Glyoxalate + Acetyl-CoA  (cytosol)
   Genes: gnl_DSMZ_unitig_0_quiver_consensus_687072_688127

3. Acetyl-CoA:acetyl-CoA C-acetyltransferase (rxn00178_c0), EC 2.3.1.16, 2.3.1.9
   2 Acetyl-CoA <=> CoA + Acetoacetyl-CoA  (cytosol)
   Genes: gnl_DSMZ_unitig_0_quiver_consensus_106268_105099 or gnl_DSMZ_unitig_0_quiver_consensus_1413812_1412655 or gnl_DSMZ_unitig_0_quiver_consensus_1456255_1457439 or gnl_DSMZ_unitig_0_quiver_consensus_39862_41064 or gnl_DSMZ_unitig_0_quiver_consensus_507328_508515

4. (R)-3-Hydroxybutanoyl-CoA:NADP+ oxidoreductase (rxn01453_c0), EC 1.1.1.36
   H+ + NADPH + Acetoacetyl-CoA => NADP + (R)-3-Hydroxybutanoyl-CoA  (cytosol)
   Genes: gnl_DSMZ_unitig_0_quiver_consensus_41105_43258

5. (3R)-3-Hydroxybutanoyl-CoA hydro-lyase (rxn02168_c0), EC 4.2.1.55
   (R)-3-Hydroxybutanoyl-CoA <=> H2O + Crotonyl-CoA  (cytosol)
   Genes: gnl_DSMZ_unitig_0_quiver_consensus_875199_875924

6. (S)-3-Hydroxybutanoyl-CoA hydro-lyase (rxn02167_c0), EC 4.2.1.55
   (S)-3-Hydroxybutyryl-CoA <=> H2O + Crotonyl-CoA  (cytosol)
   Genes: gnl_DSMZ_unitig_0_quiver_consensus_875199_875924

7. rxn03874 (rxn03874_c0), EC 4.2.1.55
   H2O + H+ + Crotonyl-CoA <=> 3-Hydroxybutanoyl-CoA  (cytosol)
   Genes: gnl_DSMZ_unitig_0_quiver_consensus_875199_875924

8. ethylmalonyl-CoA:NADP+ oxidoreductase (decarboxylating) (rxn16150_c0), EC 1.3.1.85
   5 H+ + CO2 + NADPH + Crotonyl-CoA => NADP + Ethylmalonyl-CoA  (cytosol)
   Genes: gnl_DSMZ_unitig_0_quiver_consensus_854786_853641

9. (S)-3-Hydroxybutanoyl-CoA:NADP+ oxidoreductase (rxn03861_c0), EC 1.1.1.36
   2 H+ + NADPH + Acetoacetyl-CoA => NADP + 3-Hydroxybutanoyl-CoA  (cytosol)
   Genes: gnl_DSMZ_unitig_0_quiver_consensus_41105_43258 or gnl_DSMZ_unitig_0_quiver_consensus_2302132_2302905

10. 3_Hydroxybutyryl_CoA_reductase (rxn11381_c0), EC 1.1.1.36
   NAD + M_3_Hydroxybutyryl_CoA <=> 2 H+ + NADH + Acetoacetyl-CoA  (cytosol)
   Genes: gnl_DSMZ_unitig_0_quiver_consensus_41105_43258

11. butanoyl-CoA:acetyl-CoA C-butanoyltransferase (rxn00874_c0), EC 2.3.1.9, 2.3.1.16
   Acetyl-CoA + Butyryl-CoA <=> CoA + 3-Oxohexanoyl-CoA  (cytosol)
   Genes: gnl_DSMZ_unitig_0_quiver_consensus_1456255_1457514 or gnl_DSMZ_unitig_0_quiver_consensus_2229361_2230407

12. (3R)-3-Hydroxyacyl-CoA:NADP+ oxidoreductase (rxn12770_c0), EC 1.1.1.36
   H+ + NADPH + 3-Oxohexanoyl-CoA <=> NADP + (R)-Hydroxyhexanoyl-CoA  (cytosol)
   Genes: gnl_DSMZ_unitig_0_quiver_consensus_41105_43258

13. L-erythro-3-Methylmalyl-CoA glyoxylate-lyase (propanoyl-CoA-forming) (rxn00682_c0), EC 4.1.3.24
   H+ + Glyoxalate + Propionyl-CoA <=> L-erythro-3-Methylmalyl-CoA  (cytosol)
   Genes: gnl_DSMZ_unitig_0_quiver_consensus_687072_688127

14. rxn03440 (rxn03440_c0), EC 4.2.1.148
   L-erythro-3-Methylmalyl-CoA <=> H2O + Mesaconyl-CoA  (cytosol)
   Genes: gnl_DSMZ_unitig_0_quiver_consensus_698274_697234

15. Methylmalonyl-CoA epimerase (rxn01996_c0), EC 5.1.99.1
   L-methylmalonyl-CoA <=> D-methylmalonyl-CoA  (cytosol)

16. (3R)-3-Hydroxyacyl-CoA:NADP+ oxidoreductase (rxn06038_c0), EC 1.1.1.36
   NADP + (R)-3-Hydroxyacyl-CoA <=> H+ + NADPH + 3-Oxoacyl-CoA  (cytosol)
   Genes: gnl_DSMZ_unitig_0_quiver_consensus_41105_43258

17. (3R)-3-Hydroxyacyl-CoA:NADP+ oxidoreductase (rxn12767_c0), EC 1.1.1.36
   H+ + NADPH + 3-Oxodecanoyl-CoA <=> NADP + (R)-Hydroxydecanoyl-CoA  (cytosol)
   Genes: gnl_DSMZ_unitig_0_quiver_consensus_41105_43258

18. (R)-Hydroxyacyl-CoA:NADP oxidoreductase (rxn12768_c0), EC 1.1.1.36
   H+ + NADPH + 3-Oxododecanoyl-CoA <=> NADP + (R)-3-Hydroxydodecanoyl-CoA  (cytosol)
   Genes: gnl_DSMZ_unitig_0_quiver_consensus_41105_43258

19. (3R)-3-Hydroxyacyl-CoA:NADP+ oxidoreductase (rxn12769_c0), EC 1.1.1.36
   H+ + NADPH + 3-Oxotetradecanoyl-CoA <=> NADP + (R)-3-hydroxytetradecanoyl-coa  (cytosol)
   Genes: gnl_DSMZ_unitig_0_quiver_consensus_41105_43258

20. (3R)-3-Hydroxyacyl-CoA:NADP+ oxidoreductase (rxn12771_c0), EC 1.1.1.36
   H+ + NADPH + 3-Oxooctanoyl-CoA <=> NADP + (R)-Hydroxyoctanoyl-CoA  (cytosol)
   Genes: gnl_DSMZ_unitig_0_quiver_consensus_41105_43258

Genes: gnl_DSMZ_unitig_0_quiver_consensus_106268_105099, gnl_DSMZ_unitig_0_quiver_consensus_1413812_1412655, gnl_DSMZ_unitig_0_quiver_consensus_1456255_1457439, gnl_DSMZ_unitig_0_quiver_consensus_39862_41064, gnl_DSMZ_unitig_0_quiver_consensus_507328_508515, gnl_DSMZ_unitig_0_quiver_consensus_687072_688127, gnl_DSMZ_unitig_0_quiver_consensus_1456255_1457514, gnl_DSMZ_unitig_0_quiver_consensus_2229361_2230407, gnl_DSMZ_unitig_0_quiver_consensus_2430488_2429346, gnl_DSMZ_unitig_0_quiver_consensus_41105_43258, gnl_DSMZ_unitig_0_quiver_consensus_875199_875924, gnl_DSMZ_unitig_0_quiver_consensus_698274_697234, gnl_DSMZ_unitig_0_quiver_consensus_2302132_2302905, gnl_DSMZ_unitig_0_quiver_consensus_854786_853641